AGORA2 Bacteroides fragilis NCTC 9343: Plant polysaccharide degradation
Organism: Bacteroides fragilis NCTC 9343
9 reactions and 5 genes.

1. arabinotriose arabinosidase, periplasmatic (ARABASE3epp)
   Arabinotriose + 2 H2O → 3 L-arabinose  (periplasm)

2. Arabinoxylan degradation, gut microbiota specific, periplasmatic (ARABINOXYL_DEGepp)
   Arabinoxylan + 53 H2O → 18 L-arabinose + 3 D-Galactose + 3 D-glucose + 30 aldehydo-D-xylose  (periplasm)

3. a-galactosidase (melibiose) (GALS3), EC 3.2.1.22
   H2O + Melibiose → D-Galactose + D-glucose  (cytosol)
   Genes: 6666666.58860.peg.1410 or 6666666.58860.peg.232 or 6666666.58860.peg.4407 or 6666666.58860.peg.227 or 6666666.58860.peg.499

4. a-galactosidase (stachyose) (STYSGH), EC 3.2.1.22
   H2O + Stachyose ⇌ D-Galactose + Raffinose  (cytosol)
   Genes: 6666666.58860.peg.1410 or 6666666.58860.peg.232 or 6666666.58860.peg.4407 or 6666666.58860.peg.227 or 6666666.58860.peg.499

5. Raffinose galactohydrolase (RAFGH), EC 3.2.1.22
   H2O + Raffinose → D-Galactose + Sucrose  (cytosol)
   Genes: 6666666.58860.peg.1410 or 6666666.58860.peg.232 or 6666666.58860.peg.4407 or 6666666.58860.peg.227 or 6666666.58860.peg.499

6. sucrose hydrolyzing enzyme (SUCR), EC 3.2.1.26
   H2O + Sucrose → D-Fructose + D-glucose  (cytosol)

7. Inulin degradation by beta-2->1-fructanase (INULINASE)
   29 H2O + Chicory inulin → 29 D-Fructose + D-glucose  (cytosol)

8. Inulin degradation, extracellular, periplasmatic (INULINASEepp)
   25 H2O + Chicory inulin → 25 D-Fructose + Kestopentaose (4 fru, 1 glc inulin-type fructo-oligosaccharide)  (periplasm)

9. Xylotetraose degradation (XYLOTTR_DEG)
   4 H2O + Xylooligosaccharide, xylotetraose → 4 aldehydo-D-xylose  (cytosol)